A KEGG organism pathway
Organism: Roseinatronobacter sp. S2 (Prokaryotes > Bacteria > Alphaproteobacteria > Roseinatronobacter) (part 1 of 3)
Projected from a reference pathway through KEGG orthologs, so not all of it need apply to this organism.

[Reaction sequence 1]
1) Pyruvate <=> (S)-2-Acetolactate. (S)-2-Acetolactate + CO2 <=> 2 Pyruvate (R00226, EC 2.2.1.6). Catalysed by acetolactate synthase I/II/III large subunit: P8S53_02500, P8S53_03155, P8S53_15405; acetolactate synthase I/III small subunit: ilvN (P8S53_15400).
2) (S)-2-Acetolactate <=> 3-Hydroxy-3-methyl-2-oxobutanoic acid (R05071, EC 1.1.1.86). Catalysed by ketol-acid reductoisomerase: ilvC (P8S53_07395).
3) 3-Hydroxy-3-methyl-2-oxobutanoic acid <=> (R)-2,3-Dihydroxy-3-methylbutanoate. (R)-2,3-Dihydroxy-3-methylbutanoate + NADP+ <=> 3-Hydroxy-3-methyl-2-oxobutanoic acid + NADPH + H+ (R04440, EC 1.1.1.86). Catalysed by ketol-acid reductoisomerase: ilvC.
Alternative to steps 2-3: (S)-2-Acetolactate => (R)-2,3-Dihydroxy-3-methylbutanoate. (R)-2,3-Dihydroxy-3-methylbutanoate + NADP+ <=> (S)-2-Acetolactate + NADPH + H+ (R04439, EC 1.1.1.86). Catalysed by ketol-acid reductoisomerase: ilvC.
4) (R)-2,3-Dihydroxy-3-methylbutanoate <=> 3-Methyl-2-oxobutanoic acid. (R)-2,3-Dihydroxy-3-methylbutanoate <=> 3-Methyl-2-oxobutanoic acid + H2O (R04441, EC 4.2.1.9). Catalysed by dihydroxy-acid dehydratase: ilvD (P8S53_01325).
5) 3-Methyl-2-oxobutanoic acid <=> L-Valine. L-Valine + 2-Oxoglutarate <=> 3-Methyl-2-oxobutanoic acid + L-Glutamate (R01214, EC 2.6.1.42). Catalysed by branched-chain amino acid aminotransferase: P8S53_12870, P8S53_13195.
6) New starting compound: 2-Oxobutanoate <=> (S)-2-Aceto-2-hydroxybutanoate. Pyruvate + 2-Oxobutanoate <=> (S)-2-Aceto-2-hydroxybutanoate + CO2 (R08648, EC 2.2.1.6). Catalysed by acetolactate synthase I/II/III large subunit: P8S53_02500, P8S53_03155, P8S53_15405; acetolactate synthase I/III small subunit: ilvN.
7) (S)-2-Aceto-2-hydroxybutanoate <=> (R)-3-Hydroxy-3-methyl-2-oxopentanoate (R05069, EC 1.1.1.86). Catalysed by ketol-acid reductoisomerase: ilvC.
8) (R)-3-Hydroxy-3-methyl-2-oxopentanoate <=> (R)-2,3-Dihydroxy-3-methylpentanoate. (R)-2,3-Dihydroxy-3-methylpentanoate + NADP+ <=> (R)-3-Hydroxy-3-methyl-2-oxopentanoate + NADPH + H+ (R05068, EC 1.1.1.86). Catalysed by ketol-acid reductoisomerase: ilvC.
9) (R)-2,3-Dihydroxy-3-methylpentanoate <=> (S)-3-Methyl-2-oxopentanoic acid. (R)-2,3-Dihydroxy-3-methylpentanoate <=> (S)-3-Methyl-2-oxopentanoic acid + H2O (R05070, EC 4.2.1.9). Catalysed by dihydroxy-acid dehydratase: ilvD.
10) (S)-3-Methyl-2-oxopentanoic acid <=> L-Isoleucine. L-Isoleucine + 2-Oxoglutarate <=> (S)-3-Methyl-2-oxopentanoic acid + L-Glutamate (R02199, EC 2.6.1.42). Catalysed by branched-chain amino acid aminotransferase: P8S53_12870, P8S53_13195.

[Reaction sequence 2]
1) 5-Phospho-alpha-D-ribose 1-diphosphate <=> 1-(5-Phospho-D-ribosyl)-ATP. 1-(5-Phospho-D-ribosyl)-ATP + Diphosphate <=> ATP + 5-Phospho-alpha-D-ribose 1-diphosphate (R01071, EC 2.4.2.17). Catalysed by ATP phosphoribosyltransferase: hisG (P8S53_09480); ATP phosphoribosyltransferase regulatory subunit: P8S53_09475.
2) 1-(5-Phospho-D-ribosyl)-ATP <=> Phosphoribosyl-AMP. 1-(5-Phospho-D-ribosyl)-ATP + H2O <=> Phosphoribosyl-AMP + Diphosphate (R04035, EC 3.6.1.31). Catalysed by phosphoribosyl-ATP pyrophosphohydrolase: hisE (P8S53_02055), P8S53_13395.
3) Phosphoribosyl-AMP <=> 5-(5-Phospho-D-ribosylaminoformimino)-1-(5-phosphoribosyl)-imidazole-4-carboxamide. Phosphoribosyl-AMP + H2O <=> 5-(5-Phospho-D-ribosylaminoformimino)-1-(5-phosphoribosyl)-imidazole-4-carboxamide (R04037, EC 3.5.4.19). Catalysed by phosphoribosyl-AMP cyclohydrolase: hisI (P8S53_09365).
4) 5-(5-Phospho-D-ribosylaminoformimino)-1-(5-phosphoribosyl)-imidazole-4-carboxamide <=> N-(5'-Phospho-D-1'-ribulosylformimino)-5-amino-1-(5''-phospho-D-ribosyl)-4-imidazolecarboxamide (R04640, EC 5.3.1.16). Catalysed by phosphoribosylformimino-5-aminoimidazole carboxamide ribotide isomerase: hisA (P8S53_11125).
5) N-(5'-Phospho-D-1'-ribulosylformimino)-5-amino-1-(5''-phospho-D-ribosyl)-4-imidazolecarboxamide <=> D-erythro-1-(Imidazol-4-yl)glycerol 3-phosphate. N-(5'-Phospho-D-1'-ribulosylformimino)-5-amino-1-(5''-phospho-D-ribosyl)-4-imidazolecarboxamide + L-Glutamine <=> D-erythro-1-(Imidazol-4-yl)glycerol 3-phosphate + 1-(5'-Phosphoribosyl)-5-amino-4-imidazolecarboxamide + L-Glutamate (R04558, EC 4.3.2.10). Catalysed by imidazole glycerol-phosphate synthase subunit HisF: hisF (P8S53_13390); imidazole glycerol-phosphate synthase subunit HisH: hisH (P8S53_10125).
6) D-erythro-1-(Imidazol-4-yl)glycerol 3-phosphate <=> 3-(Imidazol-4-yl)-2-oxopropyl phosphate. D-erythro-1-(Imidazol-4-yl)glycerol 3-phosphate <=> 3-(Imidazol-4-yl)-2-oxopropyl phosphate + H2O (R03457, EC 4.2.1.19). Catalysed by imidazoleglycerol-phosphate dehydratase: hisB (P8S53_10120).
7) 3-(Imidazol-4-yl)-2-oxopropyl phosphate <=> L-Histidinol phosphate. L-Histidinol phosphate + 2-Oxoglutarate <=> 3-(Imidazol-4-yl)-2-oxopropyl phosphate + L-Glutamate (R03243, EC 2.6.1.9). Catalysed by histidinol-phosphate aminotransferase: hisC (P8S53_04845), P8S53_10855.
8) L-Histidinol phosphate <=> L-Histidinol. L-Histidinol phosphate + H2O <=> L-Histidinol + Orthophosphate (R03013, EC 3.1.3.15). Catalysed by histidinol-phosphatase: hisN (P8S53_18410).
9) L-Histidinol <=> L-Histidinal. L-Histidinol + NAD+ <=> L-Histidinal + NADH + H+ (R03012, EC 1.1.1.23). Catalysed by histidinol dehydrogenase: hisD (P8S53_10940).
10) L-Histidinal <=> L-Histidine. L-Histidinal + H2O + NAD+ <=> L-Histidine + NADH + H+ (R01163, EC 1.1.1.23). Catalysed by histidinol dehydrogenase: hisD.

[Reaction sequence 3]
1) D-Glyceraldehyde 3-phosphate + Pyruvate <=> 1-Deoxy-D-xylulose 5-phosphate. Pyruvate + D-Glyceraldehyde 3-phosphate <=> 1-Deoxy-D-xylulose 5-phosphate + CO2 (R05636, EC 2.2.1.7). Catalysed by 1-deoxy-D-xylulose-5-phosphate synthase: dxs (P8S53_04090), dxs (P8S53_17270).
2) 1-Deoxy-D-xylulose 5-phosphate <=> 2-C-Methyl-D-erythritol 4-phosphate. 2-C-Methyl-D-erythritol 4-phosphate + NADP+ <=> 1-Deoxy-D-xylulose 5-phosphate + NADPH + H+ (R05688, EC 1.1.1.267). Catalysed by 1-deoxy-D-xylulose-5-phosphate reductoisomerase: dxr (P8S53_14815).
3) 2-C-Methyl-D-erythritol 4-phosphate <=> 4-(Cytidine 5'-diphospho)-2-C-methyl-D-erythritol. 2-C-Methyl-D-erythritol 4-phosphate + CTP <=> 4-(Cytidine 5'-diphospho)-2-C-methyl-D-erythritol + Diphosphate (R05633, EC 2.7.7.60). Catalysed by 2-C-methyl-D-erythritol 4-phosphate cytidylyltransferase / 2-C-methyl-D-erythritol 2,4-cyclodiphosphate synthase: P8S53_08110.
4) 4-(Cytidine 5'-diphospho)-2-C-methyl-D-erythritol <=> 2-Phospho-4-(cytidine 5'-diphospho)-2-C-methyl-D-erythritol. 4-(Cytidine 5'-diphospho)-2-C-methyl-D-erythritol + ATP <=> 2-Phospho-4-(cytidine 5'-diphospho)-2-C-methyl-D-erythritol + ADP (R05634, EC 2.7.1.148). Catalysed by 4-diphosphocytidyl-2-C-methyl-D-erythritol kinase: P8S53_01155.
5) 2-Phospho-4-(cytidine 5'-diphospho)-2-C-methyl-D-erythritol <=> 2-C-Methyl-D-erythritol 2,4-cyclodiphosphate. 2-Phospho-4-(cytidine 5'-diphospho)-2-C-methyl-D-erythritol <=> 2-C-Methyl-D-erythritol 2,4-cyclodiphosphate + CMP (R05637, EC 4.6.1.12). Catalysed by 2-C-methyl-D-erythritol 4-phosphate cytidylyltransferase / 2-C-methyl-D-erythritol 2,4-cyclodiphosphate synthase: P8S53_08110.
6) 2-C-Methyl-D-erythritol 2,4-cyclodiphosphate <=> 1-Hydroxy-2-methyl-2-butenyl 4-diphosphate. 2-C-Methyl-D-erythritol 2,4-cyclodiphosphate + 2 Reduced ferredoxin <=> 1-Hydroxy-2-methyl-2-butenyl 4-diphosphate + H2O + 2 Oxidized ferredoxin (R08689, EC 1.17.7.1). Catalysed by (E)-4-hydroxy-3-methylbut-2-enyl-diphosphate synthase: ispG (P8S53_15335). Alternatively: 1-Hydroxy-2-methyl-2-butenyl 4-diphosphate + H2O + Oxidized flavodoxin <=> 2-C-Methyl-D-erythritol 2,4-cyclodiphosphate + Reduced flavodoxin (R10859, EC 1.17.7.3). Catalysed by (E)-4-hydroxy-3-methylbut-2-enyl-diphosphate synthase: ispG.
7) 1-Hydroxy-2-methyl-2-butenyl 4-diphosphate <=> Isopentenyl diphosphate. 1-Hydroxy-2-methyl-2-butenyl 4-diphosphate + 2 Reduced ferredoxin + 2 H+ <=> Isopentenyl diphosphate + 2 Oxidized ferredoxin + H2O (R05884, EC 1.17.7.4). Catalysed by 4-hydroxy-3-methylbut-2-en-1-yl diphosphate reductase: ispH (P8S53_09805).
8) Isopentenyl diphosphate <=> Dimethylallyl diphosphate (R01123, EC 5.3.3.2). Catalysed by isopentenyl-diphosphate Delta-isomerase: idi (P8S53_17160).

[Reaction sequence 4]
1) Phosphoenolpyruvate + D-Erythrose 4-phosphate <=> 2-Dehydro-3-deoxy-D-arabino-heptonate 7-phosphate. Phosphoenolpyruvate + D-Erythrose 4-phosphate + H2O <=> 2-Dehydro-3-deoxy-D-arabino-heptonate 7-phosphate + Orthophosphate (R01826, EC 2.5.1.54). Catalysed by 3-deoxy-7-phosphoheptulonate synthase: P8S53_08045.
2) 2-Dehydro-3-deoxy-D-arabino-heptonate 7-phosphate <=> 3-Dehydroquinate. 2-Dehydro-3-deoxy-D-arabino-heptonate 7-phosphate <=> 3-Dehydroquinate + Orthophosphate (R03083, EC 4.2.3.4). Catalysed by 3-dehydroquinate synthase: aroB (P8S53_14750).
3) 3-Dehydroquinate <=> 3-Dehydroshikimate. 3-Dehydroquinate <=> 3-Dehydroshikimate + H2O (R03084, EC 4.2.1.10). Catalysed by 3-dehydroquinate dehydratase II: aroQ (P8S53_15685), P8S53_19155.
4) 3-Dehydroshikimate <=> Shikimate. Shikimate + NADP+ <=> 3-Dehydroshikimate + NADPH + H+ (R02413, EC 1.1.1.25). Catalysed by shikimate dehydrogenase: P8S53_01695.
5) Shikimate <=> Shikimate 3-phosphate. ATP + Shikimate <=> ADP + Shikimate 3-phosphate (R02412, EC 2.7.1.71). Catalysed by shikimate kinase: P8S53_14755.
6) Shikimate 3-phosphate <=> 5-O-(1-Carboxyvinyl)-3-phosphoshikimate. Phosphoenolpyruvate + Shikimate 3-phosphate <=> Orthophosphate + 5-O-(1-Carboxyvinyl)-3-phosphoshikimate (R03460, EC 2.5.1.19). Catalysed by 3-phosphoshikimate 1-carboxyvinyltransferase: aroA (P8S53_13320).
7) 5-O-(1-Carboxyvinyl)-3-phosphoshikimate <=> Chorismate. 5-O-(1-Carboxyvinyl)-3-phosphoshikimate <=> Chorismate + Orthophosphate (R01714, EC 4.2.3.5). Catalysed by chorismate synthase: aroC (P8S53_15535).

[Reaction sequence 5]
1) Chorismate <=> Anthranilate. Chorismate + Ammonia <=> Anthranilate + Pyruvate + H2O (R00985, EC 4.1.3.27). Catalysed by anthranilate synthase component I: trpE (P8S53_09530); anthranilate synthase component II: P8S53_13350. Alternatively: Chorismate + L-Glutamine <=> Anthranilate + Pyruvate + L-Glutamate (R00986, EC 4.1.3.27). Catalysed by anthranilate synthase component I: trpE; anthranilate synthase component II: P8S53_13350.
2) Anthranilate <=> N-(5-Phospho-D-ribosyl)anthranilate. N-(5-Phospho-D-ribosyl)anthranilate + Diphosphate <=> Anthranilate + 5-Phospho-alpha-D-ribose 1-diphosphate (R01073, EC 2.4.2.18). Catalysed by anthranilate phosphoribosyltransferase: trpD (P8S53_13355).
3) N-(5-Phospho-D-ribosyl)anthranilate <=> 1-(2-Carboxyphenylamino)-1-deoxy-D-ribulose 5-phosphate (R03509, EC 5.3.1.24). Catalysed by phosphoribosylanthranilate isomerase: P8S53_07910.
4) 1-(2-Carboxyphenylamino)-1-deoxy-D-ribulose 5-phosphate <=> Indoleglycerol phosphate. 1-(2-Carboxyphenylamino)-1-deoxy-D-ribulose 5-phosphate <=> Indoleglycerol phosphate + CO2 + H2O (R03508, EC 4.1.1.48). Catalysed by indole-3-glycerol phosphate synthase: trpC (P8S53_13360).
5) Indoleglycerol phosphate <=> L-Tryptophan. L-Serine + Indoleglycerol phosphate <=> L-Tryptophan + D-Glyceraldehyde 3-phosphate + H2O (R02722, EC 4.2.1.20). Catalysed by tryptophan synthase alpha chain: trpA (P8S53_13565); tryptophan synthase beta chain: trpB (P8S53_09340).

[Reaction sequence 6 (genes listed for only part of it)]
1) Geranylgeranyl diphosphate <=> Prephytoene diphosphate. 2 Geranylgeranyl diphosphate <=> Diphosphate + Prephytoene diphosphate (R02065, EC 2.5.1.32). Catalysed by 15-cis-phytoene synthase: P8S53_17170.
2) Prephytoene diphosphate <=> 15-cis-Phytoene. Prephytoene diphosphate <=> Diphosphate + 15-cis-Phytoene (R04218, EC 2.5.1.32). Catalysed by 15-cis-phytoene synthase: P8S53_17170.
3) 15-cis-Phytoene <=> 15,9'-dicis-Phytofluene. Reaction R09653. No gene is listed for this step.
4) 15,9'-dicis-Phytofluene <=> 9,15,9'-tricis-zeta-Carotene. Reaction R09654. No gene is listed for this step.
5) 9,15,9'-tricis-zeta-Carotene <=> 9,9'-dicis-zeta-Carotene. Reaction R09655. No gene is listed for this step.
6) 9,9'-dicis-zeta-Carotene <=> 7,9,9'-tricis-Neurosporene. Reaction R09656. No gene is listed for this step.
7) 7,9,9'-tricis-Neurosporene <=> 7,9,7',9'-tetracis-Lycopene. Reaction R09658. No gene is listed for this step.
8) 7,9,7',9'-tetracis-Lycopene <=> Lycopene. Reaction R07512. No gene is listed for this step.
9) From the product of step 2: 15-cis-Phytoene <=> all-trans-Phytofluene. 15-cis-Phytoene + Acceptor <=> all-trans-Phytofluene + Reduced acceptor (R09692, EC 1.3.99.28, 1.3.99.29, 1.3.99.31). Catalysed by phytoene desaturase: P8S53_17175.
10) all-trans-Phytofluene <=> all-trans-zeta-Carotene. all-trans-Phytofluene + Acceptor <=> all-trans-zeta-Carotene + Reduced acceptor (R04787, EC 1.3.99.28, 1.3.99.29, 1.3.99.31). Catalysed by phytoene desaturase: P8S53_17175.
11) all-trans-zeta-Carotene <=> all-trans-Neurosporene. all-trans-zeta-Carotene + Reduced acceptor + Oxygen <=> all-trans-Neurosporene + 2 H2O + Acceptor (R04798, EC 1.3.99.26, 1.3.99.28, 1.3.99.31). Catalysed by phytoene desaturase: P8S53_17175.
12) all-trans-Neurosporene <=> Lycopene. all-trans-Neurosporene + Reduced acceptor + Oxygen <=> Lycopene + Acceptor + 2 H2O (R04800, EC 1.3.99.26, 1.3.99.31). Catalysed by phytoene desaturase: P8S53_17175.

[Reaction sequence 7]
1) Lycopene <=> 1-Hydroxy-1,2-dihydrolycopene. Lycopene + H2O <=> 1-Hydroxy-1,2-dihydrolycopene (R07519, EC 4.2.1.131). Catalysed by carotenoid 1,2-hydratase: P8S53_17200.
2) 1-Hydroxy-1,2-dihydrolycopene <=> 3,4-Dehydrorhodopin. 1-Hydroxy-1,2-dihydrolycopene + Acceptor <=> 3,4-Dehydrorhodopin + Reduced acceptor (R07520, EC 1.3.99.27). Catalysed by 1-hydroxycarotenoid 3,4-desaturase: P8S53_17205.
3) 3,4-Dehydrorhodopin <=> Anhydrorhodovibrin. 3,4-Dehydrorhodopin + S-Adenosyl-L-methionine <=> Anhydrorhodovibrin + S-Adenosyl-L-homocysteine (R07521, EC 2.1.1.210). Catalysed by demethylspheroidene O-methyltransferase: P8S53_17215.
4) Anhydrorhodovibrin <=> Rhodovibrin. Anhydrorhodovibrin + H2O <=> Rhodovibrin (R07522, EC 4.2.1.131). Catalysed by carotenoid 1,2-hydratase: P8S53_17200.
5) Rhodovibrin <=> Hydroxyspirilloxanthin (R07523, EC 1.3.99.27). Catalysed by 1-hydroxycarotenoid 3,4-desaturase: P8S53_17205.
6) Hydroxyspirilloxanthin <=> Spirilloxanthin. Hydroxyspirilloxanthin + S-Adenosyl-L-methionine <=> Spirilloxanthin + S-Adenosyl-L-homocysteine (R07524, EC 2.1.1.210). Catalysed by demethylspheroidene O-methyltransferase: P8S53_17215.

[Reaction sequence 8]
1) 3-Methyl-2-oxobutanoic acid + Acetyl-CoA <=> alpha-Isopropylmalate. alpha-Isopropylmalate + CoA <=> Acetyl-CoA + 3-Methyl-2-oxobutanoic acid + H2O (R01213, EC 2.3.3.13). Catalysed by 2-isopropylmalate synthase: cimA (P8S53_07940), P8S53_09865.
2) alpha-Isopropylmalate <=> (2R,3S)-3-Isopropylmalate. alpha-Isopropylmalate <=> 2-Isopropylmaleate + H2O (R03968, EC 4.2.1.33). Catalysed by 3-isopropylmalate/(R)-2-methylmalate dehydratase large subunit: leuC (P8S53_01930); 3-isopropylmalate/(R)-2-methylmalate dehydratase small subunit: leuD (P8S53_01940). Then: (2R,3S)-3-Isopropylmalate <=> 2-Isopropylmaleate + H2O (R04001, EC 4.2.1.33). Catalysed by 3-isopropylmalate/(R)-2-methylmalate dehydratase large subunit: leuC; 3-isopropylmalate/(R)-2-methylmalate dehydratase small subunit: leuD.
3) (2R,3S)-3-Isopropylmalate => 4-Methyl-2-oxopentanoate. (2R,3S)-3-Isopropylmalate + NAD+ <=> (2S)-2-Isopropyl-3-oxosuccinate + NADH + H+ (R04426, EC 1.1.1.85). Catalysed by 3-isopropylmalate dehydrogenase: leuB (P8S53_09245). Then: 4-Methyl-2-oxopentanoate + CO2 <=> (2S)-2-Isopropyl-3-oxosuccinate (R01652). Non-enzymatic.

[Reaction sequence 9]
1) D-Glucose 1-phosphate <=> dTDP-glucose. dTTP + D-Glucose 1-phosphate <=> Diphosphate + dTDP-glucose (R02328, EC 2.7.7.24). Catalysed by glucose-1-phosphate thymidylyltransferase: rfbA (P8S53_01090).
2) dTDP-glucose <=> dTDP-4-oxo-6-deoxy-D-glucose. dTDP-glucose <=> dTDP-4-oxo-6-deoxy-D-glucose + H2O (R06513, EC 4.2.1.46). Catalysed by dTDP-glucose 4,6-dehydratase: rfbB (P8S53_01080).
3) dTDP-4-oxo-6-deoxy-D-glucose <=> dTDP-4-dehydro-beta-L-rhamnose (R06514, EC 5.1.3.13). Catalysed by dTDP-4-dehydrorhamnose 3,5-epimerase: rfbC (P8S53_01075).
4) dTDP-4-dehydro-beta-L-rhamnose <=> dTDP-L-rhamnose. dTDP-L-rhamnose + NADP+ <=> dTDP-4-dehydro-beta-L-rhamnose + NADPH + H+ (R02777, EC 1.1.1.133). Catalysed by dTDP-4-dehydrorhamnose reductase: rfbD (P8S53_01085).

[Reaction sequence 10]
1) Chorismate <=> Prephenate (R01715, EC 5.4.99.5). Catalysed by chorismate mutase: P8S53_02430.
2) Prephenate <=> Phenylpyruvate. Prephenate <=> Phenylpyruvate + H2O + CO2 (R01373, EC 4.2.1.51). Catalysed by prephenate dehydratase: P8S53_03435.
3) Phenylpyruvate <=> L-Phenylalanine. L-Phenylalanine + 2-Oxoglutarate <=> Phenylpyruvate + L-Glutamate (R00694, EC 2.6.1.1, 2.6.1.57, 2.6.1.9). Catalysed by aspartate aminotransferase: P8S53_11045; histidinol-phosphate aminotransferase: hisC, P8S53_10855; aromatic-amino-acid transaminase: P8S53_03975.

[Reaction sequence 11]
1) Dimethylallyl diphosphate + Isopentenyl diphosphate <=> Geranyl diphosphate. Dimethylallyl diphosphate + Isopentenyl diphosphate <=> Diphosphate + Geranyl diphosphate (R01658, EC 2.5.1.1). Catalysed by farnesyl diphosphate synthase: P8S53_04085; geranylgeranyl diphosphate synthase, type II: P8S53_17210.
2) Geranyl diphosphate + Isopentenyl diphosphate <=> trans,trans-Farnesyl diphosphate. Geranyl diphosphate + Isopentenyl diphosphate <=> Diphosphate + trans,trans-Farnesyl diphosphate (R02003, EC 2.5.1.10). Catalysed by farnesyl diphosphate synthase: P8S53_04085; geranylgeranyl diphosphate synthase, type II: P8S53_17210.
3) trans,trans-Farnesyl diphosphate + Isopentenyl diphosphate <=> Geranylgeranyl diphosphate. trans,trans-Farnesyl diphosphate + Isopentenyl diphosphate <=> Diphosphate + Geranylgeranyl diphosphate (R02061, EC 2.5.1.29). Catalysed by geranylgeranyl diphosphate synthase, type II: P8S53_17210.

[Reaction sequence 12]
1) Chorismate <=> Prephenate. Reaction R01715 (P8S53_02430), as in step 1 of reaction sequence 10.
2) Prephenate <=> L-Arogenate. Oxaloacetate + L-Arogenate <=> L-Aspartate + Prephenate (R01731, EC 2.6.1.57). Catalysed by aromatic-amino-acid transaminase: P8S53_03975.
3) L-Arogenate <=> L-Tyrosine. L-Arogenate + NAD+ <=> L-Tyrosine + CO2 + NADH + H+ (R00732, EC 1.3.1.43). Catalysed by cyclohexadieny/prephenate dehydrogenase: P8S53_04850.

[Reaction sequence 13 (genes listed for only part of it)]
1) GTP <=> 2,5-Diamino-6-(5-phospho-D-ribosylamino)pyrimidin-4(3H)-one. GTP + 4 H2O <=> Formate + 2,5-Diamino-6-(5-phospho-D-ribosylamino)pyrimidin-4(3H)-one + 2 Orthophosphate (R00425, EC 3.5.4.25). Catalysed by GTP cyclohydrolase II: ribA (P8S53_03775), ribA (P8S53_04665); 3,4-dihydroxy 2-butanone 4-phosphate synthase / GTP cyclohydrolase II: ribB (P8S53_13940).
2) 2,5-Diamino-6-(5-phospho-D-ribosylamino)pyrimidin-4(3H)-one <=> 5-Amino-6-(5'-phosphoribosylamino)uracil. 2,5-Diamino-6-(5-phospho-D-ribosylamino)pyrimidin-4(3H)-one + H2O <=> 5-Amino-6-(5'-phosphoribosylamino)uracil + Ammonia (R03459, EC 3.5.4.26). Catalysed by diaminohydroxyphosphoribosylaminopyrimidine deaminase / 5-amino-6-(5-phosphoribosylamino)uracil reductase: ribD (P8S53_14060).
3) 5-Amino-6-(5'-phosphoribosylamino)uracil <=> 5-Amino-6-(5'-phospho-D-ribitylamino)uracil. 5-Amino-6-(5'-phospho-D-ribitylamino)uracil + NADP+ <=> 5-Amino-6-(5'-phosphoribosylamino)uracil + NADPH + H+ (R03458, EC 1.1.1.193). Catalysed by diaminohydroxyphosphoribosylaminopyrimidine deaminase / 5-amino-6-(5-phosphoribosylamino)uracil reductase: ribD.
4) 5-Amino-6-(5'-phospho-D-ribitylamino)uracil <=> 5-Amino-6-(1-D-ribitylamino)uracil. Reaction R07280. No gene is listed for this step.
5) New starting compound: D-Ribulose 5-phosphate <=> L-3,4-Dihydroxybutan-2-one 4-phosphate. D-Ribulose 5-phosphate <=> L-3,4-Dihydroxybutan-2-one 4-phosphate + Formate (R07281, EC 4.1.99.12). Catalysed by 3,4-dihydroxy 2-butanone 4-phosphate synthase / GTP cyclohydrolase II: ribB.
6) 5-Amino-6-(1-D-ribitylamino)uracil + L-3,4-Dihydroxybutan-2-one 4-phosphate <=> 6,7-Dimethyl-8-(D-ribityl)lumazine. 5-Amino-6-(1-D-ribitylamino)uracil + L-3,4-Dihydroxybutan-2-one 4-phosphate <=> 6,7-Dimethyl-8-(D-ribityl)lumazine + 2 H2O + Orthophosphate (R04457, EC 2.5.1.78). Catalysed by 6,7-dimethyl-8-ribityllumazine synthase: P8S53_13935, P8S53_14090.
7) 6,7-Dimethyl-8-(D-ribityl)lumazine <=> Riboflavin. 2 6,7-Dimethyl-8-(D-ribityl)lumazine <=> Riboflavin + 5-Amino-6-(1-D-ribitylamino)uracil (R00066, EC 2.5.1.9). Catalysed by riboflavin synthase: P8S53_08625.
8) Riboflavin <=> FMN. ATP + Riboflavin <=> ADP + FMN (R00549, EC 2.7.1.26). Catalysed by riboflavin kinase / FMN adenylyltransferase: P8S53_10735.
9) FMN <=> FAD. ATP + FMN <=> Diphosphate + FAD (R00161, EC 2.7.7.2). Catalysed by riboflavin kinase / FMN adenylyltransferase: P8S53_10735.

[Reaction sequence 14 (genes listed for only part of it)]
1) L-Glutamate <=> L-Glutamyl-tRNA(Glu). tRNA(Glu) + L-Glutamate + ATP <=> L-Glutamyl-tRNA(Glu) + Diphosphate + AMP (R05578, EC 6.1.1.17). Catalysed by glutamyl-tRNA synthetase: gltX (P8S53_06810), gltX (P8S53_14740).
2) L-Glutamyl-tRNA(Glu) <=> (S)-4-Amino-5-oxopentanoate. Reaction R04109. No gene is listed for this step.
3) (S)-4-Amino-5-oxopentanoate <=> 5-Aminolevulinate. Reaction R02272. No gene is listed for this step.
4) 5-Aminolevulinate <=> Porphobilinogen. 2 5-Aminolevulinate <=> Porphobilinogen + 2 H2O (R00036, EC 4.2.1.24). Catalysed by porphobilinogen synthase: hemB (P8S53_12585).
5) Porphobilinogen <=> Hydroxymethylbilane. 4 Porphobilinogen + H2O <=> Hydroxymethylbilane + 4 Ammonia (R00084, EC 2.5.1.61). Catalysed by hydroxymethylbilane synthase: hemC (P8S53_02535).
6) Hydroxymethylbilane <=> Uroporphyrinogen III. Hydroxymethylbilane <=> Uroporphyrinogen III + H2O (R03165, EC 4.2.1.75). Catalysed by uroporphyrinogen-III synthase: P8S53_13880.
7) Uroporphyrinogen III <=> Coproporphyrinogen III. Uroporphyrinogen III <=> Coproporphyrinogen III + 4 CO2 (R03197, EC 4.1.1.37). Catalysed by uroporphyrinogen decarboxylase: hemE (P8S53_02540).
8) Coproporphyrinogen III <=> Protoporphyrinogen IX. Coproporphyrinogen III + Oxygen <=> Protoporphyrinogen IX + 2 CO2 + 2 H2O (R03220, EC 1.3.3.3). Catalysed by coproporphyrinogen III oxidase: hemF (P8S53_01680). Alternatively: Coproporphyrinogen III + 2 S-Adenosyl-L-methionine <=> Protoporphyrinogen IX + 2 CO2 + 2 L-Methionine + 2 5'-Deoxyadenosine (R06895, EC 1.3.98.3). Catalysed by oxygen-independent coproporphyrinogen III oxidase: hemN (P8S53_03470), hemN (P8S53_20660).
9) Protoporphyrinogen IX => Protoporphyrin. Protoporphyrinogen IX + 3 Acceptor <=> Protoporphyrin + 3 Reduced acceptor (R12605, EC 1.3.99.-). Catalysed by protoporphyrinogen IX oxidase: P8S53_01705, P8S53_14180, P8S53_18855.
10) Protoporphyrin <=> Heme. Protoporphyrin + Fe2+ <=> Heme + 2 H+ (R00310, EC 4.98.1.1). Catalysed by protoporphyrin/coproporphyrin ferrochelatase: hemH (P8S53_13580).

[Reaction sequence 15 (genes listed for only part of it)]
1) L-Aspartate <=> 4-Phospho-L-aspartate. ATP + L-Aspartate <=> ADP + 4-Phospho-L-aspartate (R00480, EC 2.7.2.4). Catalysed by aspartate kinase: P8S53_06705, P8S53_08955.
2) 4-Phospho-L-aspartate <=> L-Aspartate 4-semialdehyde. L-Aspartate 4-semialdehyde + Orthophosphate + NADP+ <=> 4-Phospho-L-aspartate + NADPH + H+ (R02291, EC 1.2.1.11). Catalysed by aspartate-semialdehyde dehydrogenase: P8S53_13030.
3) L-Aspartate 4-semialdehyde <=> (2S,4S)-4-Hydroxy-2,3,4,5-tetrahydrodipicolinate. L-Aspartate 4-semialdehyde + Pyruvate <=> (2S,4S)-4-Hydroxy-2,3,4,5-tetrahydrodipicolinate + H2O (R10147, EC 4.3.3.7). Catalysed by 4-hydroxy-tetrahydrodipicolinate synthase: dapA (P8S53_03190), P8S53_16750, P8S53_17805, P8S53_18050, P8S53_19845.
4) (2S,4S)-4-Hydroxy-2,3,4,5-tetrahydrodipicolinate <=> 2,3,4,5-Tetrahydrodipicolinate. 2,3,4,5-Tetrahydrodipicolinate + NAD+ + H2O <=> (2S,4S)-4-Hydroxy-2,3,4,5-tetrahydrodipicolinate + NADH + H+ (R04198, EC 1.17.1.8). Catalysed by 4-hydroxy-tetrahydrodipicolinate reductase: dapB (P8S53_14970). Alternatively: 2,3,4,5-Tetrahydrodipicolinate + NADP+ + H2O <=> (2S,4S)-4-Hydroxy-2,3,4,5-tetrahydrodipicolinate + NADPH + H+ (R04199, EC 1.17.1.8). Catalysed by 4-hydroxy-tetrahydrodipicolinate reductase: dapB.
5) 2,3,4,5-Tetrahydrodipicolinate <=> LL-2,6-Diaminoheptanedioate. Reaction R07613. No gene is listed for this step.
6) LL-2,6-Diaminoheptanedioate <=> meso-2,6-Diaminoheptanedioate (R02735, EC 5.1.1.7). Catalysed by diaminopimelate epimerase: dapF (P8S53_02290).
7) meso-2,6-Diaminoheptanedioate <=> L-Lysine. meso-2,6-Diaminoheptanedioate <=> L-Lysine + CO2 (R00451, EC 4.1.1.20). Catalysed by diaminopimelate decarboxylase: lysA (P8S53_02860).

[Reaction sequence 16 (genes listed for only part of it)]
1) Chorismate <=> 4-Hydroxybenzoate. Reaction R01302. No gene is listed for this step.
2) 4-Hydroxybenzoate + all-trans-Polyprenyl diphosphate <=> 4-Hydroxy-3-polyprenylbenzoate. all-trans-Polyprenyl diphosphate + 4-Hydroxybenzoate <=> 4-Hydroxy-3-polyprenylbenzoate + Diphosphate (R05000, EC 2.5.1.39). Catalysed by 4-hydroxybenzoate polyprenyltransferase: ubiA (P8S53_03550).
3) 4-Hydroxy-3-polyprenylbenzoate <=> 2-Polyprenylphenol. 2-Polyprenylphenol + CO2 <=> 4-Hydroxy-3-polyprenylbenzoate (R04985, EC 4.1.1.98). Catalysed by 4-hydroxy-3-polyprenylbenzoate decarboxylase: P8S53_20705; flavin prenyltransferase: P8S53_20710.
4) 2-Polyprenylphenol <=> 2-Polyprenyl-6-hydroxyphenol. 2-Polyprenylphenol + Prephenate + Acceptor <=> 2-Polyprenyl-6-hydroxyphenol + Phenylpyruvate + CO2 + Reduced acceptor (R13439, EC 1.97.1.15). Catalysed by 2-(all-trans-polyprenyl)phenol 6-hydroxylase (prephenate) UbiU: P8S53_20695; 2-(all-trans-polyprenyl)phenol 6-hydroxylase (prephenate) UbiV: P8S53_20690.
5) 2-Polyprenyl-6-hydroxyphenol <=> 2-Polyprenyl-6-methoxyphenol. 2-Polyprenyl-6-hydroxyphenol + S-Adenosyl-L-methionine <=> 2-Polyprenyl-6-methoxyphenol + S-Adenosyl-L-homocysteine (R08769, EC 2.1.1.222). Catalysed by 2-polyprenyl-6-hydroxyphenyl methylase / 3-demethylubiquinone-9 3-methyltransferase: ubiG (P8S53_06055).
6) 2-Polyprenyl-6-methoxyphenol <=> 2-Methoxy-6-all-trans-polyprenyl-1,4-benzoquinol. 2-Polyprenyl-6-methoxyphenol + Prephenate + Acceptor <=> 2-Methoxy-6-all-trans-polyprenyl-1,4-benzoquinol + Phenylpyruvate + CO2 + Reduced acceptor (R13440, EC 1.97.1.15). Catalysed by 2-(all-trans-polyprenyl)phenol 6-hydroxylase (prephenate) UbiU: P8S53_20695; 2-(all-trans-polyprenyl)phenol 6-hydroxylase (prephenate) UbiV: P8S53_20690.
7) 2-Methoxy-6-all-trans-polyprenyl-1,4-benzoquinol <=> 5-Methoxy-2-methyl-3-(all-trans-polyprenyl)benzene-1,4-diol. S-Adenosyl-L-methionine + 2-Methoxy-6-all-trans-polyprenyl-1,4-benzoquinol <=> S-Adenosyl-L-homocysteine + 5-Methoxy-2-methyl-3-(all-trans-polyprenyl)benzene-1,4-diol (R09737, EC 2.1.1.201). Catalysed by demethylmenaquinone methyltransferase / 2-methoxy-6-polyprenyl-1,4-benzoquinol methylase: ubiE (P8S53_03245).
8) 5-Methoxy-2-methyl-3-(all-trans-polyprenyl)benzene-1,4-diol <=> 3-Demethylubiquinol. 5-Methoxy-2-methyl-3-(all-trans-polyprenyl)benzene-1,4-diol + Prephenate + Acceptor <=> 3-Demethylubiquinol + Phenylpyruvate + CO2 + Reduced acceptor (R13441, EC 1.97.1.15). Catalysed by 2-(all-trans-polyprenyl)phenol 6-hydroxylase (prephenate) UbiU: P8S53_20695; 2-(all-trans-polyprenyl)phenol 6-hydroxylase (prephenate) UbiV: P8S53_20690.
9) 3-Demethylubiquinol <=> Ubiquinol. S-Adenosyl-L-methionine + 3-Demethylubiquinol <=> S-Adenosyl-L-homocysteine + Ubiquinol (R12657, EC 2.1.1.64). Catalysed by 2-polyprenyl-6-hydroxyphenyl methylase / 3-demethylubiquinone-9 3-methyltransferase: ubiG.

[Reaction sequence 17 (genes listed for only part of it)]
1) L-Glutamyl-tRNA(Glu) <=> (S)-4-Amino-5-oxopentanoate. Reaction R04109. No gene is listed for this step.
2) (S)-4-Amino-5-oxopentanoate <=> 5-Aminolevulinate. Reaction R02272. No gene is listed for this step.
3) 5-Aminolevulinate <=> Porphobilinogen. Reaction R00036 (hemB), as in step 4 of reaction sequence 14.
4) Porphobilinogen <=> Hydroxymethylbilane. Reaction R00084 (hemC), as in step 5 of reaction sequence 14.
5) Hydroxymethylbilane <=> Uroporphyrinogen III. Reaction R03165 (P8S53_13880), as in step 6 of reaction sequence 14.

This pathway is Biosynthesis of secondary metabolites - Roseinatronobacter sp. S2.
KEGG pathway pbae01110
Class: Pathway map
